SRR9206167.asm1 (Gibbons-Lab/2021_microbiome_course_data): Transport, ABC system
Organism: an organism or community that the file does not name
5 reactions and 5 genes.
The model file names no subsystems; reactions are grouped by the subsystem or pathway that their identifiers have in BiGG, VMH, KEGG or MetaCyc, so a group may be only a fragment of its pathway.

1. L Alaninylglutamate  LalaLglu  transport via ABC system  periplasm (ALAGLUabcpp)
   L-alanine-L-glutamate [periplasm] + ATP [cytosol] + H2O [cytosol] → L-alanine-L-glutamate [cytosol] + ADP [cytosol] + H+ [cytosol] + Phosphate [cytosol]
   Genes: k141_51_67

2. Carnosine transport via ABC system  periplasm (CARNabcpp)
   ATP [cytosol] + L-Carnosine [periplasm] + H2O [cytosol] → ADP [cytosol] + L-Carnosine [cytosol] + H+ [cytosol] + Phosphate [cytosol]
   Genes: k141_51_67

3. Phenylacetaldehyde transport via ABC system  periplasm (PACALtabcpp)
   ATP [cytosol] + H2O [cytosol] + Phenylacetaldehyde [periplasm] → ADP [cytosol] + H+ [cytosol] + Phenylacetaldehyde [cytosol] + Phosphate [cytosol]
   Genes: k141_21_11

4. Urea transport via ABC system (periplasm) (UREAabcpp)
   ATP [cytosol] + H2O [cytosol] + Urea [periplasm] → ADP [cytosol] + H+ [cytosol] + Phosphate [cytosol] + Urea [cytosol]
   Genes: (k141_17_62 and k141_45_70) or (k141_17_62 and k141_53_88)

5. Pentanesulfonate transport via ABC system  periplasm (pentso3abcpp)
   ATP [cytosol] + H2O [cytosol] + Pentanesulfonate [periplasm] → ADP [cytosol] + H+ [cytosol] + Pentanesulfonate [cytosol] + Phosphate [cytosol]
   Genes: k141_17_62